# Pentose phosphate pathway - Zymomonas mobilis subsp. mobilis ZM4
KEGG pathway zmo00030
Organism: Zymomonas mobilis subsp. mobilis ZM4 (Prokaryotes > Bacteria > Alphaproteobacteria > Zymomonas)
The steps and any description are KEGG's general ones. This genome's genes are matched to them by orthology.
Class: Metabolism > Carbohydrate metabolism

The pentose phosphate pathway is a process of glucose turnover that produces NADPH as reducing equivalents and pentoses as essential parts of nucleotides. There are two different phases in the pathway. One is irreversible oxidative phase in which glucose-6P is converted to ribulose-5P by oxidative decarboxylation, and NADPH is generated. The other is reversible non-oxidative phase in which phosphorylated sugars are interconverted to generate xylulose-5P, ribulose-5P, and ribose-5P. Phosphoribosyl pyrophosphate (PRPP) formed from ribose-5P is an activated compound used in the biosynthesis of histidine and purine/pyrimidine nucleotides. This pathway map also shows the Entner-Doudoroff pathway where 6-P-gluconate is dehydrated and then cleaved into pyruvate and glyceraldehyde-3P.

Entner-Doudoroff pathway, glucose-6P => glyceraldehyde-3P + pyruvate (module M00008, complete in this genome)
(1) beta-D-Glucose 6-phosphate => D-Glucono-1,5-lactone 6-phosphate. beta-D-Glucose 6-phosphate + NADP+ <=> D-Glucono-1,5-lactone 6-phosphate + NADPH + H+ (R02736, EC 1.1.1.363, 1.1.1.49). Catalysed by glucose-6-phosphate 1-dehydrogenase: ZMO0367.
(2) D-Glucono-1,5-lactone 6-phosphate => 6-Phospho-D-gluconate. D-Glucono-1,5-lactone 6-phosphate + H2O <=> 6-Phospho-D-gluconate (R02035, EC 3.1.1.31). Catalysed by 6-phosphogluconolactonase: ZMO1478.
(3) 6-Phospho-D-gluconate => 2-Dehydro-3-deoxy-6-phospho-D-gluconate. 6-Phospho-D-gluconate <=> 2-Dehydro-3-deoxy-6-phospho-D-gluconate + H2O (R02036, EC 4.2.1.12). Catalysed by phosphogluconate dehydratase: ZMO0368.
(4) 2-Dehydro-3-deoxy-6-phospho-D-gluconate <=> D-Glyceraldehyde 3-phosphate + Pyruvate (R05605, EC 4.1.2.14). Catalysed by 2-dehydro-3-deoxyphosphogluconate aldolase / (4S)-4-hydroxy-2-oxoglutarate aldolase: ZMO0997.

Pentose phosphate pathway (Pentose phosphate cycle) (module M00004, partly present)
(1) beta-D-Glucose 6-phosphate => D-Glucono-1,5-lactone 6-phosphate. Reaction R02736 (ZMO0367), as in step 1 of module M00008. Alternatively: beta-D-Glucose 6-phosphate + NAD+ <=> D-Glucono-1,5-lactone 6-phosphate + NADH + H+ (R10907, EC 1.1.1.363). Catalysed by glucose-6-phosphate 1-dehydrogenase: ZMO0367.
(2) D-Glucono-1,5-lactone 6-phosphate => 6-Phospho-D-gluconate. Reaction R02035 (ZMO1478), as in step 2 of module M00008.
(3) 6-Phospho-D-gluconate => D-Ribulose 5-phosphate. Reaction R01528 or R10221. No gene is listed for this step.
(4) D-Ribulose 5-phosphate <=> D-Xylulose 5-phosphate (R01529, EC 5.1.3.1). Catalysed by ribulose-phosphate 3-epimerase: ZMO0018.
(5) From the product of step 3: D-Ribulose 5-phosphate <=> D-Ribose 5-phosphate. D-Ribose 5-phosphate <=> D-Ribulose 5-phosphate (R01056, EC 5.3.1.6). Catalysed by ribose 5-phosphate isomerase B: ZMO1200.
(6) D-Ribose 5-phosphate + D-Xylulose 5-phosphate <=> Sedoheptulose 7-phosphate + D-Glyceraldehyde 3-phosphate. Sedoheptulose 7-phosphate + D-Glyceraldehyde 3-phosphate <=> D-Ribose 5-phosphate + D-Xylulose 5-phosphate (R01641, EC 2.2.1.1). Catalysed by transketolase: ZMO0176.
(7) Sedoheptulose 7-phosphate + D-Glyceraldehyde 3-phosphate <=> D-Erythrose 4-phosphate + D-Fructose 6-phosphate. Reaction R08575. No gene is listed for this step.
(8) D-Erythrose 4-phosphate + D-Xylulose 5-phosphate <=> D-Fructose 6-phosphate + D-Glyceraldehyde 3-phosphate. D-Fructose 6-phosphate + D-Glyceraldehyde 3-phosphate <=> D-Erythrose 4-phosphate + D-Xylulose 5-phosphate (R01067, EC 2.2.1.1). Catalysed by transketolase: ZMO0176.
(9) D-Fructose 6-phosphate <=> alpha-D-Glucose 6-phosphate. alpha-D-Glucose 6-phosphate <=> D-Fructose 6-phosphate (R13199, EC 5.3.1.9). Catalysed by glucose-6-phosphate isomerase: ZMO1212.
(10) alpha-D-Glucose 6-phosphate <=> beta-D-Glucose 6-phosphate (R02739, EC 5.3.1.9). Catalysed by glucose-6-phosphate isomerase: ZMO1212.

Further reactions
  D-Fructose 1,6-bisphosphate <=> D-Glyceraldehyde 3-phosphate. D-Fructose 1,6-bisphosphate <=> Glycerone phosphate + D-Glyceraldehyde 3-phosphate (R01068, EC 4.1.2.13). Catalysed by fructose-bisphosphate aldolase, class I: ZMO0179.
  D-Ribose 5-phosphate <=> 5-Phospho-alpha-D-ribose 1-diphosphate. ATP + D-Ribose 5-phosphate <=> AMP + 5-Phospho-alpha-D-ribose 1-diphosphate (R01049, EC 2.7.6.1). Catalysed by ribose-phosphate pyrophosphokinase: ZMO1519.
  D-Fructose 1,6-bisphosphate => D-Fructose 6-phosphate. D-Fructose 1,6-bisphosphate + H2O <=> D-Fructose 6-phosphate + Orthophosphate (R00762, EC 3.1.3.11). Catalysed by fructose-1,6-bisphosphatase II / sedoheptulose-1,7-bisphosphatase: ZMO0482.
  alpha-D-Glucose 6-phosphate <=> beta-D-Fructose 6-phosphate (R02740, EC 5.3.1.9). Catalysed by glucose-6-phosphate isomerase: ZMO1212.
  D-Gluconic acid => 6-Phospho-D-gluconate. ATP + D-Gluconic acid <=> ADP + 6-Phospho-D-gluconate (R01737, EC 2.7.1.12). Catalysed by gluconokinase: ZMO1757.
  D-Glucose => D-Glucono-1,5-lactone. D-Glucose + Quinone <=> D-Glucono-1,5-lactone + Hydroquinone (R00305, EC 1.1.5.9). Catalysed by glucose dehydrogenase: ZMO0787.
  D-Glucono-1,5-lactone => D-Gluconic acid. D-Glucono-1,5-lactone + H2O <=> D-Gluconic acid (R01519, EC 3.1.1.17). Catalysed by gluconolactonase: ZMO1649.

Modules complete in this genome
  PRPP biosynthesis, ribose-5P => PRPP (M00005)
  Entner-Doudoroff pathway, glucose-6P => glyceraldehyde-3P + pyruvate (M00008)
